Cardiolipin Biosynthesis CL(10:0/i-17:0/i-19:0/i-20:0) (PW258202)

Organism: Mus musculus
Category: Metabolic
Propagated by homology from PW183722

Description
Cardiolipin (CL) is an important component of the inner mitochondrial membrane where it constitutes about 20% of the total lipid composition. It is essential for the optimal function of numerous enzymes that are involved in mitochondrial energy metabolism (Wikipedia). Cardiolipin biosynthesis occurs mainly in the mitochondria, but there also exists an alternative synthesis route for CDP-diacylglycerol that takes place in the endoplasmic reticulum. This second route may supplement this pathway. All membrane-localized enzymes are coloured dark green in the image. First, dihydroxyacetone phosphate (or glycerone phosphate) from glycolysis is used by the cytosolic enzyme glycerol-3-phosphate dehydrogenase [NAD(+)] to synthesize sn-glycerol 3-phosphate. Second, the mitochondrial outer membrane enzyme glycerol-3-phosphate acyltransferase esterifies an acyl-group to the sn-1 position of sn-glycerol 3-phosphate to form 1-acyl-sn-glycerol 3-phosphate (lysophosphatidic acid or LPA). Third, the enzyme 1-acyl-sn-glycerol-3-phosphate acyltransferase converts LPA into phosphatidic acid (PA or 1,2-diacyl-sn-glycerol 3-phosphate) by esterifying an acyl-group to the sn-2 position of the glycerol backbone. PA is then transferred to the inner mitochondrial membrane to continue cardiolipin synthesis. Fourth, magnesium-dependent phosphatidate cytidylyltransferase catalyzes the conversion of PA into CDP-diacylglycerol. Fifth, CDP-diacylglycerol--glycerol-3-phosphate 3-phosphatidyltransferase synthesizes phosphatidylglycerophosphate (PGP). Sixth, phosphatidylglycerophosphatase and protein-tyrosine phosphatase dephosphorylates PGP to form phosphatidylglycerol (PG). Last, cardiolipin synthase catalyzes the synthesis of cardiolipin by transferring a phosphatidyl group from a second CDP-diacylglycerol to PG. It requires a divalent metal cation cofactor.